One subsystem of Listeria_grayi_DSM_20601 (opencobra/cobratoolbox), a genome-scale metabolic model of Listeria grayi DSM 20601: 9 reactions and 11 genes.

1. Acetyl-L,L-diaminopimelate aminotransferase
   2-Oxoglutarate + N6-Acetyl-LL-2,6-diaminoheptanedioate ⇌ L-glutamate(1-) + N Acetyl L 2 amino 6 oxopimelate  (cytosol)
   Genes: 525367.9.peg.26

2. 6-Amino-2-oxohexanoate cyclation
   6-amino-2-oxohexanoic acid ⇌ H2O + 1-piperideine-2-carboxylate  (cytosol)

3. N-acetyl-L,L-diaminopimelate deacetylase irreversible
   H2O + N6-Acetyl-LL-2,6-diaminoheptanedioate → acetate + LL-2,6-Diaminoheptanedioate  (cytosol)
   Genes: 525367.9.peg.1358 or 525367.9.peg.2168 or 525367.9.peg.33

4. diaminopimelate epimerase, EC 5.1.1.7
   LL-2,6-Diaminoheptanedioate ⇌ meso-2,6-Diaminoheptanedioate  (cytosol)
   Genes: 525367.9.peg.1645

5. diaminopimelate decarboxylase, EC 4.1.1.20
   H+ + meso-2,6-Diaminoheptanedioate → CO2 + L-lysinium(1+)  (cytosol)
   Genes: 525367.9.peg.1692

6. lysine decarboxylase, EC 4.1.1.18
   H+ + L-lysinium(1+) → CO2 + 1,5-Diaminopentane  (cytosol)
   Genes: 525367.9.peg.1863

7. dihydrodipicolinate synthase
   pyruvate + L-Aspartate 4-semialdehyde → H+ + 2 H2O + 2,3-Dihydrodipicolinate  (cytosol)
   Genes: 525367.9.peg.1128 or 525367.9.peg.1405 or 525367.9.peg.464

8. dihydrodipicolinate reductase (NADPH), EC 1.3.1.26
   H+ + NADPH + 2,3-Dihydrodipicolinate → NADP+ + 2,3,4,5-Tetrahydrodipicolinate  (cytosol)
   Genes: 525367.9.peg.1731

9. L-2-Amino-6-oxopimelate conversion to 2,3,4,5-Tetrahydrodipicolinate (spontaneous)
   L-2-Amino-6-oxopimelate → H+ + H2O + 2,3,4,5-Tetrahydrodipicolinate  (cytosol)

Genes: 525367.9.peg.26, 525367.9.peg.1358, 525367.9.peg.2168, 525367.9.peg.33, 525367.9.peg.1692, 525367.9.peg.1645, 525367.9.peg.1731, 525367.9.peg.1128, 525367.9.peg.1405, 525367.9.peg.464, 525367.9.peg.1863

Subsystem: Lysine metabolism